AGORA2 Streptococcus agalactiae FSL C1 494: Glyoxylate and dicarboxylate metabolism
Organism: Streptococcus agalactiae FSL C1 494
5 reactions and 8 genes.

reaction | equation | compartment | EC | gene rule | PMID
3-Ethylmalate glyoxylate-lyase (CoA-butanoylating) | 3-Ethylmalate + CoA + H+ <-> Butanoyl-CoA + glyoxylate + H2O | cytosol | - | WP_000586353.1 | -
Glycolate dehydrogenase (NAD) | glyoxylate + H+ + NADH -> glycolate + NAD+ | cytosol | 1.1.1.26 | (SAG0024_RS119870 and SAG0024_RS119870) or SAG0024_RS119870 | -
Glycolate Dehydrogenase (NADP) | glyoxylate + H+ + NADPH -> glycolate + NADP+ | cytosol | 1.1.1.79 | SAG0024_RS119870 and SAG0024_RS119870 | -
Glycoaldehyde:CO2 ligase | CO2 + glycolaldehyde -> H+ + 3-hydroxypyruvate | cytosol | 4.1.1.40 | QOR44_RS02390 [WP_000660666.1] or SAG0024_RS112055 | -
hydroxypyruvate isomerase | 3-hydroxypyruvate <-> 2-Hydroxy-3-oxopropanoate | cytosol | 5.3.1.22 | WP_000974604.1 or WP_000686152.1 or WP_000686158.1 or WP_000152526.1 | -